A KEGG organism pathway
Organism: Acidovorax sp. FHTAMBA (Prokaryotes > Bacteria > Betaproteobacteria > Acidovorax)
Projected from a reference pathway through KEGG orthologs, so not all of it need apply to this organism.
Only part of this genome's gene assignments is listed here.

[Reactions]
  dTDP-glucose => dTDP-4-oxo-6-deoxy-D-glucose. dTDP-glucose <=> dTDP-4-oxo-6-deoxy-D-glucose + H2O (R06513, EC 4.2.1.46). Catalysed by dTDP-glucose 4,6-dehydratase: rfbB (AAFF19_04450).

This pathway is Polyketide sugar unit biosynthesis - Acidovorax sp. FHTAMBA.
KEGG pathway acix00523
Class: Metabolism > Metabolism of terpenoids and polyketides
